Thalassiosira pseudonana CCMP 1335, acclimated to 200 umol photons m-2 s-1 (jzavorskas/GCB_Diatom): Metabolism of other amino acids: Glutathione metabolism
Organism: Thalassiosira pseudonana
7 reactions and 13 genes.

1. gamma-Glutamylcysteine synthase, EC 6.3.2.2
   ATP + L-Glutamate + L-Cysteine => H+ + Phosphate + ADP + gamma-L-Glutamyl-L-cysteine  (plastid)
   Genes: G_Thaps3a_7350 [Thaps3a_7350]
   Note: KEGG: R00894
BIOCYC: GLUTCYSLIG-RXN
REFERENCES: 10.1007/s00726-013-1462-8
MNXR: MNXR32879

2. Glutathione-disulfide reductase, EC 1.8.1.7
   H+ + NADH + Glutathione disulfide, oxidized => NAD+ + 2 Glutathione, reduced  (plastid)
   Genes: G_Thaps3a_267703 [Thaps3a_267703] or G_Thaps3a_21619 [Thaps3a_21619]
   Note: KEGG: R00094
MNXR: MNXR13448

3. 5-Oxoproline amidohydrolase (ATP-hydrolysing), EC 3.5.2.9
   ATP + 2 H2O + 5-Oxoproline => H+ + Phosphate + ADP + L-Glutamate  (cytosol)
   Genes: G_Thaps3a_21538 [Thaps3a_21538]
   Note: NOTES: 5-oxoproline detected by metabolomics in Durham, et al. (2017).
KEGG: R00251
BIOCYC: 5-OXOPROLINASE-ATP-HYDROLYSING-RXN
REFERENCES: ?10.1111/1462-2920.13834
MNXR: MNXR138674

4. gamma-Glutamylcysteine synthase, EC 6.3.2.2
   ATP + L-Glutamate + L-Cysteine => H+ + Phosphate + ADP + gamma-L-Glutamyl-L-cysteine  (cytosol)
   Genes: G_Thaps3a_266787 [Thaps3a_266787] or G_Thaps3u_1155 [Thaps3u_1155]
   Note: KEGG: R00894
BIOCYC: GLUTCYSLIG-RXN
REFERENCES: 10.1007/s00726-013-1462-8
MNXR: MNXR32879

5. glutathione synthase, EC 6.3.2.3
   ATP + Glycine + gamma-L-Glutamyl-L-cysteine => H+ + Phosphate + ADP + Glutathione, reduced  (cytosol)
   Genes: G_Thaps3a_266874 [Thaps3a_266874] or G_Thaps3a_7710_23822 [Thaps3a_7710_23822]
   Note: KEGG: R00497
BIOCYC: GLUTATHIONE-SYN-RXN
REFERENCES: 10.1007/s00726-013-1462-8
MNXR: MNXR2832

6. Glutathione:hydrogen-peroxide oxidoreductase, EC 1.11.1.9
   Hydrogen peroxide + 2 Glutathione, reduced => 2 H2O + Glutathione disulfide, oxidized  (cytosol)
   Genes: G_Thaps3a_35314 [Thaps3a_35314] or G_Thaps3a_263906 [Thaps3a_263906]
   Note: KEGG: R00274
BIOCYC: GLUTATHIONE-PEROXIDASE-RXN
MNXR: MNXR2828

7. Glutathione-disulfide reductase, EC 1.8.1.7
   H+ + NADH + Glutathione disulfide, oxidized => NAD+ + 2 Glutathione, reduced  (cytosol)
   Genes: G_Thaps3a_41979 [Thaps3a_41979] or G_Thaps3a_23611 [Thaps3a_23611] or G_Thaps3a_8722 [Thaps3a_8722]
   Note: KEGG: R00094
MNXR: MNXR13448